output_orthofinder_from_IAI1 (PaulineGHG/aucomana): 3,8-divinyl-chlorophyllide a biosynthesis I (aerobic, light-dependent)
Organism: an organism or community that the file does not name
3 reactions and 3 genes.

- uroporphyrinogen-III + 4 H+ → coproporphyrinogen III + 4 CO2 in the cytosol. uroporphyrinogen decarboxylase, encoded by UTI89_C3822.
- coproporphyrinogen III + 2 H+ + dioxygen → protoporphyrinogen IX + 2 CO2 + 2 H2O in the cytosol. coproporphyrinogen III oxidase, encoded by UTI89_C2769.
- protoporphyrinogen IX + 3 dioxygen → protoporphyrin IX + 3 hydrogen peroxide in the cytosol. protoporphyrin oxidase, flavoprotein, encoded by UTI89_C4435.

Genes: UTI89_C4435, UTI89_C2769, UTI89_C3822